Cardiolipin in an organism or community that the file does not name
Subsystem of Result_A_niger_iMA871 (ankueken/SCC), a genome-scale metabolic model of an organism or community that the file does not name. It holds 7 reactions and 5 genes.

reaction | equation | compartment | EC | gene rule | PMID
918: Glycerol-3-phosphate acyltransferase | 0.017 Tetradecenoyl-[acp] + Glycerol 3-phosphate + 0.326 Octadecadienoyl-[acp] + 0.017 Heptadecanoyl-[acp] + 0.032 Tetradecanoyl-[acp] + 0.027 Hexadecenoyl-[acp] + 0.232 Hexadecanoyl-[acp] + 0.081 Octadecanoyl-[acp] + 0.111 Octadecatrienoyl-[acp] + 0.024 Dodecanoyl-[acp] + 0.124 Octadecenoyl-[acp] + 0.009 Hexadecadienoyl-[acp] => 1-acyl-sn-glycerol-3-phosphate used for cardiolipin + Acyl-carrier protein | several | - | g188006 | -
919: 1-acylglycerol-3-phosphate acyltransferase | 1-acyl-sn-glycerol-3-phosphate used for cardiolipin + 0.017 Tetradecenoyl-[acp] + 0.326 Octadecadienoyl-[acp] + 0.017 Heptadecanoyl-[acp] + 0.032 Tetradecanoyl-[acp] + 0.027 Hexadecenoyl-[acp] + 0.232 Hexadecanoyl-[acp] + 0.081 Octadecanoyl-[acp] + 0.111 Octadecatrienoyl-[acp] + 0.024 Dodecanoyl-[acp] + 0.124 Octadecenoyl-[acp] + 0.009 Hexadecadienoyl-[acp] => Acyl-carrier protein + Phosphatidate used for cardiolipin | several | - | g126602 | -
920: Cdp-diacylglycerol synthetase (phosphatidate cytidylyltransferase ) | CTP + Phosphatidate used for cardiolipin => Cdp-diacylglycerol used for cardiolipin + Pyrophosphate | several | - | g181254 | -
923: Cardiolipin synthase/CDP-diacylglycerol-glycerol-3-phosphate 3-phosphatidyltransferase | Cdp-diacylglycerol used for cardiolipin + Phosphatidylglycerol => Cardiolipin + CMP | several | - | g126969 | -
920_rev: Cdp-diacylglycerol synthetase (phosphatidate cytidylyltransferase ) | Cdp-diacylglycerol used for cardiolipin + Pyrophosphate => CTP + Phosphatidate used for cardiolipin | several | - | g181254 | -
921: CDP-diacylglycerol-glycerol-3-phosphate 3-phosphatidyltransferase | Cdp-diacylglycerol used for cardiolipin + Glycerol 3-phosphate => 3(3-sn-phosphatidyl)-sn-glycerol 1-phosphate used for cardiolipin biosynthesis + CMP | several | - | g51030 | -
922: Phosphatidylglycerophosphatase | H2O + 3(3-sn-phosphatidyl)-sn-glycerol 1-phosphate used for cardiolipin biosynthesis => Phosphatidylglycerol + Orthophosphate | several | - | - | -